One subsystem of AGORA2 Escherichia coli P0304777 10, a genome-scale metabolic model of Escherichia coli P0304777 10, version 2.01: 13 reactions and 12 genes.

reaction | equation | compartment | EC | gene rule | PMID
adenylsuccinate lyase | N6-(1,2-Dicarboxyethyl)-AMP ⇌ AMP + Fumarate | cytosol | 4.3.2.2 | ECP030477710_RS08010 | -
adenylosuccinate lyase | (S)-2-[5-Amino-1-(5-phospho-D-ribosyl)imidazole-4-carboxamido]succinate ⇌ 5-Amino-1-(5-Phospho-D-ribosyl)imidazole-4-carboxamide + Fumarate | cytosol | 4.3.2.2 | ECP030477710_RS08010 | -
Phosphoribosylaminoimidazolecarboxamide Formyltransferase | 10-Formyltetrahydrofolate + 5-Amino-1-(5-Phospho-D-ribosyl)imidazole-4-carboxamide ⇌ 5-Formamido-1-(5-phospho-D-ribosyl)imidazole-4-carboxamide + 5,6,7,8-Tetrahydrofolate | cytosol | 2.1.2.3 | 1116171.3.4698_12.peg | -
IMP Cyclohydrolase | H2O + IMP ⇌ 5-Formamido-1-(5-phospho-D-ribosyl)imidazole-4-carboxamide | cytosol | 2.1.2.3, 3.5.4.10 | 1116171.3.4698_12.peg | -
Glutamine Phosphoribosyldiphosphate Amidotransferase | L-glutamine + H2O + 5-Phospho-alpha-D-ribose 1-diphosphate → L-glutamate + Diphosphate + 5-Phospho-beta-D-ribosylamine | cytosol | 2.4.2.14 | 1116171.3.2867.peg | -
phosphoribosylglycinamide synthetase | ATP + Glycine + 5-Phospho-beta-D-ribosylamine → ADP + N1-(5-Phospho-D-ribosyl)glycinamide + H+ + phosphate | cytosol | 6.3.4.13 | 1116171.3.4697.peg | -
phosphoribosylglycinamide formyltransferase, irreversible | 10-Formyltetrahydrofolate + N1-(5-Phospho-D-ribosyl)glycinamide → N2-Formyl-N1-(5-phospho-D-ribosyl)glycinamide + H+ + 5,6,7,8-Tetrahydrofolate | cytosol | 2.1.2.2 | 1116171.3.2374_4.peg or 1116171.3.3038_3.peg | -
Phosphoribosylformylglycinamidine Synthase | ATP + N2-Formyl-N1-(5-phospho-D-ribosyl)glycinamide + L-glutamine + H2O → ADP + 2-(Formamido)-N1-(5-phospho-D-ribosyl)acetamidine + L-glutamate + H+ + phosphate | cytosol | 6.3.5.3 | 1116171.3.3100_5_6.peg or 1116171.3.3100_5_6.peg | -
phosphoribosylaminoimidazole synthase | ATP + 2-(Formamido)-N1-(5-phospho-D-ribosyl)acetamidine → ADP + 5-amino-1-(5-phospho-D-ribosyl)imidazole + 2 H+ + phosphate | cytosol | 6.3.3.1 | 1116171.3.3037_8.peg | -
Phosphoribosylaminoimidazole carboxylase | 5-amino-1-(5-phospho-D-ribosyl)imidazole + ATP + Bicarbonate → 5-amino-1-(5-phospho-D-ribosyl)imidazole-4-carboxylate + ADP + H+ + phosphate | cytosol | 4.1.1.21 | 1116171.3.926_9.peg | -
phosphoribosylaminoimidazolesuccinocarboxamide synthase | 5-amino-1-(5-phospho-D-ribosyl)imidazole-4-carboxylate + L-aspartate + ATP → (S)-2-[5-Amino-1-(5-phospho-D-ribosyl)imidazole-4-carboxamido]succinate + ADP + H+ + phosphate | cytosol | 6.3.2.6 | 1116171.3.3011_10.peg | -
GAR transformylase-T | ATP + Formate + N1-(5-Phospho-D-ribosyl)glycinamide → ADP + N2-Formyl-N1-(5-phospho-D-ribosyl)glycinamide + H+ + phosphate | cytosol | 2.1.2.- | ECP030477710_RS12045 | -
Insosine Kinase | ATP + Inosine → ADP + H+ + IMP | cytosol | 2.7.1.73 | ECP030477710_RS04425 | -

Genes: ECP030477710_RS08010, 1116171.3.4698_12.peg, 1116171.3.926_9.peg, 1116171.3.2374_4.peg, 1116171.3.3038_3.peg, ECP030477710_RS12045, 1116171.3.2867.peg, ECP030477710_RS04425, 1116171.3.4697.peg, 1116171.3.3037_8.peg, 1116171.3.3011_10.peg, 1116171.3.3100_5_6.peg

Subsystem: Purine synthesis